Methylglyoxal Metabolism in Shigella dysenteriae Sd197
Subsystem of EMBL GEMs Shigella dysenteriae Sd197, a genome-scale metabolic model of Shigella dysenteriae Sd197. It holds 6 reactions and 10 genes.
The model file names no subsystems; reactions are grouped by the subsystem or pathway that their identifiers have in BiGG, VMH, KEGG or MetaCyc, so a group may be only a fragment of its pathway.

1. Methylglyoxal synthase (MGSA), EC 4.2.3.3
   Dihydroxyacetone phosphate => Methylglyoxal + Phosphate  (cytosol)
   Genes: YP_402603.2 or YP_403832.1 (can also be spontaneous)

2. Aldose reductase (methylglyoxal) (ALR2), EC 1.1.1.-
   H+ + Methylglyoxal + NADPH => Acetol + NADP+  (cytosol)
   Genes: YP_401940.1 or YP_403116.1 or YP_404569.2 or YP_404581.1

3. D-Lactaldehyde:NAD+ 1-oxidoreductase (LALDO2x), EC 1.1.1.79
   H+ + Methylglyoxal + NADH => D-Lactaldehyde + NAD+  (cytosol)
   Genes: YP_405216.2

4. Lacaldehyde reductase (R-propane-1,2-diol forming) (LCARR), EC 1.1.1.77
   H+ + D-Lactaldehyde + NADH <=> (R)-Propane-1,2-diol + NAD+  (cytosol)

5. Lactoylglutathione lyase (LGTHL), EC 4.4.1.5
   Reduced glutathione + Methylglyoxal => (R)-S-Lactoylglutathione  (cytosol)
   Genes: YP_403477.1

6. Hydroxyacylglutathione hydrolase (GLYOX), EC 3.1.2.6
   H2O + (R)-S-Lactoylglutathione => Reduced glutathione + H+ + D-Lactate  (cytosol)
   Genes: YP_401945.1 or YP_403898.1